Pentose phosphate pathway in Clostridium botulinum A str. Hall
Subsystem of AGORA 1.03 Clostridium botulinum A str. Hall, a genome-scale metabolic model of Clostridium botulinum A str. Hall. It holds 13 reactions and 16 genes.

1. Deoxyribokinase, EC 2.7.1.15
   ATP + 2-deoxy-D-ribose -> 2-deoxy-D-ribose 5-phosphate(2-) + ADP + H+  (cytosol)
   Genes: g.1489.peg.728

2. 2-Deoxy-D-ribose-5-phosphate acetaldehyde-lyase
   2-deoxy-D-ribose 5-phosphate(2-) <-> acetaldehyde + Glyceraldehyde 3-phosphate  (cytosol)
   Genes: g.1489.peg.841

3. 2-dehydro-3-deoxy-D-gluconate-6-phosphate
   2-Dehydro-3-deoxy-D-gluconate 6-phosphate <-> Glyceraldehyde 3-phosphate + pyruvate  (cytosol)
   Genes: 441771.4.peg.292

4. Transaldolase, EC 2.2.1.2
   Glyceraldehyde 3-phosphate + Sedoheptulose 7-phosphate <-> D-Erythrose 4-phosphate + D-Fructose 6-phosphate  (cytosol)
   Genes: 441771.4.peg.1210 or 441771.4.peg.1950 or 441771.4.peg.3115

5. Sedoheptulose 1,7-bisphosphate D-glyceraldehyde-3-phosphate-lyase, EC 4.1.2, 4.1.2.13
   Sedoheptulose 1,7-bisphosphate <-> Dihydroxyacetone phosphate + D-Erythrose 4-phosphate  (cytosol)
   Genes: g.1489.peg.624

6. Transketolase, EC 2.2.1.1
   D-Erythrose 4-phosphate + D-xylulose 5-phosphate(2-) <-> D-Fructose 6-phosphate + Glyceraldehyde 3-phosphate  (cytosol)
   Genes: 441771.4.peg.3097 or 441771.4.peg.3098

7. Transketolase, EC 2.2.1.1
   alpha-D-Ribose 5-phosphate + D-xylulose 5-phosphate(2-) <-> Glyceraldehyde 3-phosphate + Sedoheptulose 7-phosphate  (cytosol)
   Genes: 441771.4.peg.3097 or 441771.4.peg.3098

8. ATPSedoheptulose 7-phosphate 1-phosphotransferase, EC 2.7.1, 2.7.1.11
   ATP + Sedoheptulose 7-phosphate -> ADP + H+ + Sedoheptulose 1,7-bisphosphate  (cytosol)
   Genes: g.1489.peg.2638

9. Ribokinase, EC 2.7.1.15
   ATP + D-ribose -> ADP + H+ + alpha-D-Ribose 5-phosphate  (cytosol)
   Genes: g.1489.peg.728

10. Phosphoribosylpyrophosphate Synthetase, EC 2.7.6.1
   ATP + alpha-D-Ribose 5-phosphate <-> AMP + H+ + 5-Phospho-alpha-D-ribose 1-diphosphate  (cytosol)
   Genes: g.1489.peg.2263

11. Ribose-5-Phosphate Isomerase, EC 5.3.1.6
   alpha-D-Ribose 5-phosphate <-> D-ribulose 5-phosphate(2-)  (cytosol)
   Genes: 441771.4.peg.147

12. Ribulose 5-Phosphate 3-Epimerase, EC 5.1.3.1
   D-ribulose 5-phosphate(2-) <-> D-xylulose 5-phosphate(2-)  (cytosol)
   Genes: ((g.1489.peg.1631)) or ((g.1489.peg.1935))

13. D-Ribulokinase
   ATP + D-ribulose -> ADP + H+ + D-ribulose 5-phosphate(2-)  (cytosol)
   Genes: g.1489.peg.2834 or g.1489.peg.1928

Genes: g.1489.peg.728, g.1489.peg.841, 441771.4.peg.292, g.1489.peg.624, g.1489.peg.2638, g.1489.peg.2263, g.1489.peg.2834, g.1489.peg.1928, g.1489.peg.1631, g.1489.peg.1935, 441771.4.peg.147, 441771.4.peg.1210, 441771.4.peg.1950, 441771.4.peg.3115, 441771.4.peg.3097, 441771.4.peg.3098